L-isoleucine biosynthesis I (from threonine) in Nostoc punctiforme
Subsystem of Nostoc-punctiforme (paromita98/RECONSTRUCTION-OF-GENOME-SCALE-METABOLIC-MODEL), a genome-scale metabolic model of Nostoc punctiforme. It holds 23 reactions and 6 genes.

1. L-serine ammonia-lyase, EC 4.3.1.19, 4.2.1.16
   L-Serine => Pyruvate + NH3  (cytosol)

2. pyruvate:pyruvate acetaldehydetransferase (decarboxylating), EC 2.2.1.6, 4.1.3.18
   H+ + 2 Pyruvate => CO2 + ALCTT  (cytosol)
   Genes: NC_010628_1_2128811_2127060 or NC_010628_1_5748961_5747357

3. 2-Acetolactate pyruvate-lyase (carboxylating), EC 2.2.1.6, 4.1.3.18
   ALCTT + TPP <=> Pyruvate + 2-Hydroxyethyl-ThPP  (cytosol)
   Genes: NC_010628_1_2128811_2127060 or NC_010628_1_5748961_5747357

4. pyruvate:thiamin diphosphate acetaldehydetransferase (decarboxylating), EC 2.2.1.6, 4.1.3.18
   H+ + Pyruvate + TPP => CO2 + 2-Hydroxyethyl-ThPP  (cytosol)
   Genes: NC_010628_1_2128811_2127060 or NC_010628_1_5748961_5747357 or NC_010628_1_2590894_2592600

5. (S)-2-Aceto-2-hydroxybutanoate pyruvate-lyase (carboxylating), EC 2.2.1.6, 4.1.3.18
   2-Hydroxyethyl-ThPP + 2-Oxobutyrate <=> TPP + 2-Aceto-2-hydroxybutanoate  (cytosol)
   Genes: NC_010628_1_2128811_2127060 or NC_010628_1_5748961_5747357

6. (S)-2-Acetolactate pyruvate-lyase (carboxylating), EC 2.2.1.6, 4.1.3.18
   TPP + (2S)-2-hydroxy-2-methyl-3-oxobutanoate <=> Pyruvate + 2-Hydroxyethyl-ThPP  (cytosol)
   Genes: NC_010628_1_2128811_2127060 or NC_010628_1_5748961_5747357

7. pyruvate:2-oxobutanoate acetaldehydetransferase (decarboxylating), EC 2.2.1.6, 4.1.3.18
   H+ + Pyruvate + 2-Oxobutyrate => CO2 + 2-Aceto-2-hydroxybutanoate  (cytosol)
   Genes: NC_010628_1_2128811_2127060 or NC_010628_1_5748961_5747357

8. (S)-2-Aceto-2-hydroxybutanoate:NADP+ oxidoreductase (isomerizing), EC 1.1.1.86, 1.1.1.89
   2-Aceto-2-hydroxybutanoate <=> (R)-3-Hydroxy-3-methyl-2-oxopentanoate  (cytosol)
   Genes: NC_010628_1_4558095_4559087

9. (R)-2,3-Dihydroxy-3-methylpentanoate:NADP+ oxidoreductase (isomerizing), EC 1.1.1.86, 1.1.1.89
   NADP + 2,3-Dihydroxy-3-methylvalerate <=> H+ + NADPH + (R)-3-Hydroxy-3-methyl-2-oxopentanoate  (cytosol)
   Genes: NC_010628_1_4558095_4559087

10. ketol-acid reductoisomerase (2-Acetolactate), EC 1.1.1.86, 1.1.1.89
   H+ + NADPH + 2-Aceto-2-hydroxybutanoate <=> NADP + 2,3-Dihydroxy-3-methylvalerate  (cytosol)
   Genes: NC_010628_1_4558095_4559087

11. (R)-2,3-Dihydroxy-3-methylpentanoate hydro-lyase, EC 4.2.1.9
   2,3-Dihydroxy-3-methylvalerate => H2O + 3MOP  (cytosol)
   Genes: NC_010628_1_4774018_4772348

12. L-Isoleucine:2-oxoglutarate aminotransferase, EC 2.6.1.42
   2-Oxoglutarate + L-Isoleucine <=> L-Glutamate + 3MOP  (cytosol)

13. L-Leucine:2-oxoglutarate aminotransferase, EC 2.6.1.42
   2-Oxoglutarate + L-Leucine <=> L-Glutamate + 4MOP  (cytosol)

14. L-Valine:2-oxoglutarate aminotransferase, EC 2.6.1.42
   2-Oxoglutarate + L-Valine <=> L-Glutamate + 3-Methyl-2-oxobutanoate  (cytosol)

15. dihydroxy-acid dehydratase (2,3-dihydroxy-3-methylpentanoate), EC 4.2.1.9
   2,3-Dihydroxy-3-methylvalerate => H2O + (R)-2-Oxo-3-methylpentanoate  (cytosol)
   Genes: NC_010628_1_4774018_4772348

16. pyruvate:pyruvate acetaldehydetransferase (decarboxylating), EC 2.2.1.6, 4.1.3.18
   H+ + 2 Pyruvate => CO2 + (2S)-2-hydroxy-2-methyl-3-oxobutanoate  (cytosol)
   Genes: NC_010628_1_2128811_2127060 or NC_010628_1_5748961_5747357

17. (R)-2,3-Dihydroxy-3-methylbutanoate:NADP+ oxidoreductase (isomerizing), EC 1.1.1.86, 1.1.1.89
   NADP + (2R)-2,3-dihydroxy-3-methylbutanoate <=> H+ + NADPH + (2S)-2-hydroxy-2-methyl-3-oxobutanoate  (cytosol)
   Genes: NC_010628_1_4558095_4559087

18. (S)-2-Acetolactate methylmutase, EC 1.1.1.86, 1.1.1.89
   (2S)-2-hydroxy-2-methyl-3-oxobutanoate <=> 2-Oxo-3-hydroxyisovalerate  (cytosol)
   Genes: NC_010628_1_4558095_4559087

19. (R)-2,3-Dihydroxy-3-methylbutanoate:NADP+ oxidoreductase (isomerizing), EC 1.1.1.86, 1.1.1.89
   NADP + 2,3-Dihydroxy-isovalerate <=> H+ + NADPH + 2-Oxo-3-hydroxyisovalerate  (cytosol)
   Genes: NC_010628_1_4558095_4559087

20. 2,3-Dihydroxy-3-methylbutanoate:NADP+ oxidoreductase (isomerizing), EC 1.1.1.86, 1.1.1.89
   H+ + ALCTT + NADPH => NADP + 2,3-Dihydroxy-isovalerate  (cytosol)
   Genes: NC_010628_1_4558095_4559087

21. 2,3-Dihydroxy-3-methylbutanoate hydro-lyase, EC 4.2.1.9
   2,3-Dihydroxy-isovalerate => H2O + 3-Methyl-2-oxobutanoate  (cytosol)
   Genes: NC_010628_1_4774018_4772348

22. L-threonine ammonia-lyase (2-oxobutanoate-forming), EC 4.3.1.19, 4.2.1.16
   L-Threonine => NH3 + 2-Oxobutyrate  (cytosol)
   Genes: NC_010628_1_935272_933761

23. (R)-2,3-Dihydroxy-3-methylbutanoate hydro-lyase, EC 4.2.1.9
   (2R)-2,3-dihydroxy-3-methylbutanoate => H2O + 3-Methyl-2-oxobutanoate  (cytosol)
   Genes: NC_010628_1_4774018_4772348